Cysteine and methionine metabolism in an organism or community that the file does not name
Subsystem of allOutput (diCenzo-GC/Rhizobium_review_article), a genome-scale metabolic model of an organism or community that the file does not name. It holds 8 reactions and 9 genes.
The model file names no subsystems; reactions are grouped by the subsystem or pathway that their identifiers have in BiGG, VMH, KEGG or MetaCyc, so a group may be only a fragment of its pathway.

1. serine O-acetyltransferase (rxn00423), EC 2.3.1.30
   Acetyl-CoA + L-Serine -> CoA + O-Acetyl-L-serine  (cytosol)
   Genes: smc02113
   Note: PROTEIN_ASSOCIATION:CysE;KEGG_RID:R00586;PROTEIN_CLASS:2.3.1.30;SUPPORT_LEVEL:Experimental;REFERENCES:This study

2. Cysteine synthase (rxn00649), EC 2.5.1.47, 2.5.1.65
   H2S + O-Acetyl-L-serine -> Acetate + H+ + L-Cysteine  (cytosol)
   Genes: smc00421 or smc01174
   Note: PROTEIN_ASSOCIATION:(CysK1 or CysK2);KEGG_RID:R00897;PROTEIN_CLASS:2.5.1.47;SUPPORT_LEVEL:Predicted;REFERENCES:;Mutation of neither cysK1 or cysK2 appeared to result in cysteine auxotrophy in this TnSeq data, suggesting both have this activity (and possibly other genes)

3. Homoserine O-succinyltransferase (rxn01304), EC 2.3.1.46
   Succinyl-CoA + L-Homoserine -> CoA + O-Succinyl-L-homoserine  (cytosol)
   Genes: smc03797
   Note: PROTEIN_ASSOCIATION:MetA;KEGG_RID:R01777;PROTEIN_CLASS:2.3.1.46;SUPPORT_LEVEL:Experimental;REFERENCES:This study

4. O-succinylhomoserine sulfhydrylase (rxn05957), EC 2.5.1.-, 2.5.1.48
   H2S + O-Succinyl-L-homoserine -> Succinate + H+ + Homocysteine  (cytosol)
   Genes: smc02217
   Note: PROTEIN_ASSOCIATION:MetZ;KEGG_RID:R01288;PROTEIN_CLASS:2.5.1.48;SUPPORT_LEVEL:Experimental;REFERENCES:This study

5. B12-dependent methionine synthase (rxn00693), EC 2.1.1.13
   Homocysteine + 5-Methyltetrahydrofolate <-> L-Methionine + Tetrahydrofolate  (cytosol)
   Genes: smc03112
   Note: PROTEIN_ASSOCIATION:MetH;KEGG_RID:R00946;PROTEIN_CLASS:2.1.1.14;SUPPORT_LEVEL:Experimental;REFERENCES:Taga and Walker 2010; This study

6. N-Formyl-L-methionine amidohydrolase (rxn00455), EC 3.5.1.31
   H2O + N-Formyl-L-methionine <-> Formate + L-Methionine  (cytosol)
   Genes: smc01101
   Note: PROTEIN_ASSOCIATION:Def1;KEGG_RID:R00653;PROTEIN_CLASS:3.5.1.31;SUPPORT_LEVEL:Experimental;REFERENCES:This study

7. S-adenosylmethionine synthetase (rxn00126), EC 2.5.1.6
   H2O + ATP + L-Methionine -> Phosphate + PPi + S-Adenosyl-L-methionine  (cytosol)
   Genes: smc01109
   Note: PROTEIN_ASSOCIATION:MetK;KEGG_RID:R00177;PROTEIN_CLASS:2.5.1.6;SUPPORT_LEVEL:Experimental;REFERENCES:This study

8. S-adenosyl-homocysteine hydrolase (rxn00141), EC 3.3.1.1
   H2O + S-Adenosyl-homocysteine <-> Homocysteine + Adenosine  (cytosol)
   Genes: smc02755
   Note: PROTEIN_ASSOCIATION:AhcY;KEGG_RID:R00192;PROTEIN_CLASS:3.3.1.1;SUPPORT_LEVEL:Experimental;REFERENCES:This study